One subsystem of AGORA2 Escherichia coli STEC 7v, a genome-scale metabolic model of Escherichia coli STEC 7v, version 2.01: 185 reactions and 4 genes.

1. 1-hydroxy S-ibuprofen beta-glucuronidase
   1-hydroxy S-ibuprofen-glucuronide + H2O => 1-hydroxy S-ibuprofen + D-glucuronate + H+  (cytosol)
   Genes: 754082.3.1943_56.peg

2. 1-OH-midazolam-glucuronide beta-glucuronidase
   1-OH-midazolam-glucuronide + H2O => 1-OH-midazolam + D-glucuronate  (cytosol)
   Genes: 754082.3.1943_56.peg

3. 2-hydroxy-atorvastatin-acyl-glucuronide beta-glucuronidase
   2-hydroxy-atorvastatin-acyl-glucuronide + H2O => 2-hydroxy-atorvastatin-acid / ortho-hydroxy-atorvastatin acid + D-glucuronate + H+  (cytosol)
   Genes: 754082.3.1943_56.peg

4. 2-hydroxy-atorvastatin-lactone-glucuronide beta-glucuronidase
   2-hydroxy-atorvastatin-lactone-glucuronide + H2O => 2-hydroxy-atorvastatin-lactone / ortho-hydroxy-atorvastatin lactone + D-glucuronate  (cytosol)
   Genes: 754082.3.1943_56.peg

5. 2-hydroxy-S-ibuprofen beta-glucuronidase
   2-hydroxy S-ibuprofen-glucuronide + H2O => 2-hydroxy-S-ibuprofen + D-glucuronate + H+  (cytosol)
   Genes: 754082.3.1943_56.peg

6. 2-Hydroxy Carbamazepine Glucuronide beta-glucuronidase
   2-Hydroxy Carbamazepine Glucuronide + H2O => 2-Hydroxycarbamazepine + D-glucuronate  (cytosol)
   Genes: 754082.3.1943_56.peg

7. 2-Hydroxymetronidazole Glucuronide beta-glucuronidase
   2-Hydroxymetronidazole Glucuronide + H2O => 2-Hydroxymetronidazole + D-glucuronate  (cytosol)
   Genes: 754082.3.1943_56.peg

8. 3-hydroxy S-ibuprofen beta-glucuronidase
   3-hydroxy S-ibuprofen-glucuronide + H2O => 3-hydroxy S-ibuprofen + D-glucuronate + H+  (cytosol)
   Genes: 754082.3.1943_56.peg

9. 3-Hydroxy Carbamazepine Glucuronide beta-glucuronidase
   3-Hydroxy Carbamazepine Glucuronide + H2O => 3-Hydroxycarbamazepine + D-glucuronate  (cytosol)
   Genes: 754082.3.1943_56.peg

10. 3-Hydroxydesloratadine Glucuronide beta-glucuronidase
   3-Hydroxydesloratadine Glucuronide + H2O => 3-Hydroxydesloratadine + D-glucuronate  (cytosol)
   Genes: 754082.3.1943_56.peg

11. 3-Hydroxy N-Desethylamiodarone Glucuronide (3-Hydroxy_MDEA_Glc) (M15) beta-glucuronidase
   3-Hydroxy N-Desethylamiodarone Glucuronide (3-Hydroxy_MDEA_Glc) (M15) + H2O => 3-Hydroxy N-Desethylamiodarone (3-Hydroxy_MDEA) (M8) + D-glucuronate  (cytosol)
   Genes: 754082.3.1943_56.peg

12. 3-Hydroxymorphinan O-Glucuronide beta-glucuronidase
   3-Hydroxymorphinan O-Glucuronide + H2O => 3-Hydroxymorphinan + D-glucuronate  (cytosol)
   Genes: 754082.3.1943_56.peg

13. 4-Dehydroxytempol 1-O-Glucuronide beta-glucuronidase
   4-Dehydroxytempol 1-O-Glucuronide + H2O => 4-Dehydroxytempol + D-glucuronate + H+  (cytosol)
   Genes: 754082.3.1943_56.peg

14. 4-OH-midazolam-glucuronide beta-glucuronidase
   4-OH-midazolam-glucuronide + H2O => 4-OH-midazolam + D-glucuronate  (cytosol)
   Genes: 754082.3.1943_56.peg

15. 4-Hydroxydiclofenac Glucuronide beta-glucuronidase
   4-Hydroxydiclofenac Glucuronide + H2O => 4-Hydroxydiclofenac + D-glucuronate + H+  (cytosol)
   Genes: 754082.3.1943_56.peg

16. 4-Hydroxybenzyl Ketoprofen Glucuronide beta-glucuronidase
   4-Hydroxybenzyl Ketoprofen Glucuronide + H2O => 4-Hydroxybenzyl Ketoprofen + D-glucuronate + H+  (cytosol)
   Genes: 754082.3.1943_56.peg

17. 4-Hydroxy Levamisole Glucuronide beta-glucuronidase
   4-Hydroxy Levamisole Glucuronide + H2O => 4-Hydroxy Levamisole (M1) + D-glucuronate  (cytosol)
   Genes: 754082.3.1943_56.peg

18. 4-Hydroxymethamphetamine Glucuronide beta-glucuronidase
   4-Hydroxymethamphetamine Glucuronide + H2O => 4-Hydroxymethamphetamine + D-glucuronate + H+  (cytosol)
   Genes: 754082.3.1943_56.peg

19. 4-Hydroxypropranolol Glucuronide beta-glucuronidase
   4-Hydroxypropranolol Glucuronide + H2O => 4-Hydroxypropanolol + D-glucuronate  (cytosol)
   Genes: 754082.3.1943_56.peg

20. 4-Hydroxy Triazolam Glucuronide beta-glucuronidase
   4-Hydroxy Triazolam Glucuronide + H2O => 4-Hydroxytriazolam + D-glucuronate  (cytosol)
   Genes: 754082.3.1943_56.peg

21. 4-Hydroxyvoriconazole Glucuronide beta-glucuronidase
   4-Hydroxyvoriconazole Glucuronide + H2O => 4-Hydroxyvoriconazole + D-glucuronate + H+  (cytosol)
   Genes: 754082.3.1943_56.peg

22. Dihydrouracil Dehydrogenase (NADP) (5,6-dihydro-fluorouracil)
   5,6-Dihydro-5-fluorouracil + NADP+ <=> 5-Fluorouracil + H+ + NADPH  (cytosol)
   Genes: 754082.3.2500_36.peg

23. 5-hydroxy-fluvastatin-glucuronide beta-glucuronidase
   5-hydroxy-fluvastatin-glucuronide + H2O => 5-hydroxy-fluvastatin + D-glucuronate  (cytosol)
   Genes: 754082.3.1943_56.peg

24. 5-Hydroxy-Sulfapyridine-O-Glucuronide beta-glucuronidase
   5-Hydroxy-Sulfapyridine-O-Glucuronide + H2O => 5-Hydroxy-Sulfapyridine + D-glucuronate + H+  (cytosol)
   Genes: 754082.3.1943_56.peg

25. 6-beta-OH-gliclazide-glucuronide beta-glucuronidase
   6-beta-OH-gliclazide-glucuronide + H2O => 6-beta-OH-gliclazide + D-glucuronate  (cytosol)
   Genes: 754082.3.1943_56.peg

26. 6-hydroxy-fluvastatin-glucuronide beta-glucuronidase
   6-hydroxy-fluvastatin-glucuronide + H2O => 6-hydroxy-fluvastatin + D-glucuronate  (cytosol)
   Genes: 754082.3.1943_56.peg

27. 7-beta-OH-gliclazide beta-glucuronidase
   7-beta-OH-gliclazide-glucuronide + H2O => 7-beta-OH-gliclazide + D-glucuronate  (cytosol)
   Genes: 754082.3.1943_56.peg

28. 7-hydroxy-Efavirenz Glucuronide beta-glucuronidase
   7-hydroxy-Efavirenz Glucuronide + H2O => 7-hydroxy-Efavirenz + D-glucuronate + H+  (cytosol)
   Genes: 754082.3.1943_56.peg

29. 8 14-Dihydroxyefavirenz Glucuronide beta-glucuronidase
   8,14-Dihydroxyefavirenz Glucuronide + H2O => 8,14-Dihydroxyefavirenz + D-glucuronate + H+  (cytosol)
   Genes: 754082.3.1943_56.peg

30. 8-hydroxy-Efavirenz Glucuronide beta-glucuronidase
   8-hydroxy-Efavirenz Glucuronide + H2O => 8-hydroxy-Efavirenz + D-glucuronate + H+  (cytosol)
   Genes: 754082.3.1943_56.peg

31. 5-aminosalicylic acid acetylation
   5-Aminosalicylic Acid (Mesalamine) + Acetyl-CoA => N-Acetyl-5-Aminosalicylic Acid + CoA  (cytosol)
   Genes: 754082.3.1523_48.peg

32. Acetaminophen glucuronide beta-glucuronidase
   Acetaminophen glucuronide + H2O => acetaminophen/ paracetamol + D-glucuronate  (cytosol)
   Genes: 754082.3.1943_56.peg

33. Acetaminophen Glucuronide beta-glucuronidase
   Acetaminophen Glucuronide + H2O => acetaminophen/ paracetamol + D-glucuronate  (cytosol)
   Genes: 754082.3.1943_56.peg

34. Acetyl 4-Aminobenzoylglycine Glucuronide beta-glucuronidase
   Acetyl 4-Aminobenzoylglycine Glucuronide + H2O => Acetyl 4-Aminobenzoylglycine + D-glucuronate  (cytosol)
   Genes: 754082.3.1943_56.peg

35. Glycerone Phosphate Phosphohydrolase (Fostamatinib), periplasmatic
   O2 [periplasm] + R788 (Fostamatinib) [periplasm] => CO2 [periplasm] + H+ [cytosol] + phosphate [cytosol] + R406 [periplasm]

36. 4-Hydroxyalprazolam Glucuronide beta-glucuronidase
   4-Hydroxyalprazolam Glucuronide + H2O => 4-Hydroxyalprazolam + D-glucuronate  (cytosol)
   Genes: 754082.3.1943_56.peg

37. Alpha-Hydroxyalprazolam Glucuronide beta-glucuronidase
   Alpha-Hydroxyalprazolam Glucuronide + H2O => Alpha-Hydroxyalprazolam + D-glucuronate  (cytosol)
   Genes: 754082.3.1943_56.peg

38. Desmethylalfentanil Glucuronide (AM14 Glucuronide) beta-glucuronidase
   Desmethylalfentanil Glucuronide (AM14 Glucuronide) + H2O => Desmethylalfentanil (AM14) + D-glucuronate + H+  (cytosol)
   Genes: 754082.3.1943_56.peg

39. AM1c-glucuronide (cyclosporine) beta-glucuronidase
   AM1c-glucuronide (cyclosporine) + H2O => AM1c (cyclosporine) + D-glucuronate  (cytosol)
   Genes: 754082.3.1943_56.peg

40. N-(4-Hydroxyphenyl)Propanamide Glucuronide (AM5 Glucuronide) beta-glucuronidase
   N-(4-Hydroxyphenyl)Propanamide Glucuronide (AM5 Glucuronide) + H2O => N-(4-Hydroxyphenyl)Propanamide (AM5) + D-glucuronate + H+  (cytosol)
   Genes: 754082.3.1943_56.peg

41. Desmethylnoralfentanil Glucuronide (AM6 Glucuronide) beta-glucuronidase
   Desmethylnoralfentanil Glucuronide (AM6 Glucuronide) + H2O => Desmethylnoralfentanil (AM6) + D-glucuronate + H+  (cytosol)
   Genes: 754082.3.1943_56.peg

42. Carboxylamiodarone Glucuronide (M19) beta-glucuronidase
   Carboxylamiodarone Glucuronide (M19) + H2O => Carboxylamiodarone (M12) + D-glucuronate + H+  (cytosol)
   Genes: 754082.3.1943_56.peg

43. Amiodarone Glucuronide (M16) beta-glucuronidase
   Amiodarone Glucuronide (M16) + H2O => Amiodarone + D-glucuronate + H+  (cytosol)
   Genes: 754082.3.1943_56.peg

44. Amantadine M6 Glucuronide beta-glucuronidase
   Amantadine M6 Glucuronide + H2O => Oxidation Product Of M3 M6 + D-glucuronate  (cytosol)
   Genes: 754082.3.1943_56.peg

45. 4-Aminobenzoylglycine Glucuronide beta-glucuronidase
   4-Aminobenzoylglycine Glucuronide + H2O => 4-Aminobenzoylglycine + D-glucuronate  (cytosol)
   Genes: 754082.3.1943_56.peg

46. atorvastatin-acyl-glucuronide / G2 beta-glucuronidase
   atorvastatin-acyl-glucuronide / G2 => atorvastatin-lactone + D-glucuronate  (cytosol)
   Genes: 754082.3.1943_56.peg

47. atorvastatin-ether-glucuronide -G1 beta-glucuronidase
   atorvastatin-ether-glucuronide -G1 + 2 H2O => atorvastatin-acid + 2 D-glucuronate  (cytosol)
   Genes: 754082.3.1943_56.peg

48. atorvastatin-lactone-ether-glucuronide / G3 beta-glucuronidase
   atorvastatin-lactone-ether-glucuronide / G3 + H2O => atorvastatin-lactone + D-glucuronate  (cytosol)
   Genes: 754082.3.1943_56.peg

49. Bis-(P-Hydroxy-Phenyl)-Pyridyl-2-Methane Glucuronide beta-glucuronidase
   Bis-(P-Hydroxy-Phenyl)-Pyridyl-2-Methane Glucuronide + H2O => (Bis-(P-Hydroxyphenyl)-Pyridyl-2-Methane + D-glucuronate + H+  (cytosol)
   Genes: 754082.3.1943_56.peg

50. BILR M10 beta-glucuronidase
   BILR M10 + H2O => BILR 355 + D-glucuronate + H+  (cytosol)
   Genes: 754082.3.1943_56.peg

51. BILR M12 beta-glucuronidase
   BILR M12 + H2O => BILR M7 + D-glucuronate + H+  (cytosol)
   Genes: 754082.3.1943_56.peg

52. BILR M15 beta-glucuronidase
   BILR M15 + H2O => BILR M14 + D-glucuronate + H+  (cytosol)
   Genes: 754082.3.1943_56.peg

53. BILR M16 beta-glucuronidase
   BILR M16 + H2O => BILR 355 + D-glucuronate + H+  (cytosol)
   Genes: 754082.3.1943_56.peg

54. Bosentan Glucuronide beta-glucuronidase
   Bosentan Glucuronide + H2O => Bosentan + D-glucuronate + H+  (cytosol)
   Genes: 754082.3.1943_56.peg

55. Benzoic Acid Glucuronide beta-glucuronidase
   Benzoic Acid Glucuronide + H2O => benzoate + D-glucuronate + H+  (cytosol)
   Genes: 754082.3.1943_56.peg

56. Chloramphenicol Microbiota nitroreduction, periplasmatic
   Chloramphenicol [periplasm] + H+ [cytosol] + NADPH [cytosol] <=> H2O [cytosol] + NADP+ [cytosol] + Nitrosochloramphenicol [periplasm]

57. S-carboxy ibuprofen beta-glucuronidase
   S-carboxy ibuprofen glucuronide + H2O => S-carboxy ibuprofen + D-glucuronate + H+  (cytosol)
   Genes: 754082.3.1943_56.peg

58. Carbamazepine Glucuronide beta-glucuronidase
   Carbamazepine Glucuronide + H2O => Carbamazepine + D-glucuronate  (cytosol)
   Genes: 754082.3.1943_56.peg

59. Cytochrome Cbb3 oxidase (Ubiquinol), periplasmatic
   4 H+ [cytosol] + 0.5 O2 [cytosol] + Ubiquinol-8 [cytosol] => H2O [cytosol] + 4 H+ [periplasm] + Ubiquinone-8 [cytosol]

60. CD6168 Glucuronide beta-glucuronidase
   CD6168 Glucuronide + H2O => CD6168 + D-glucuronate + 2 H+  (cytosol)
   Genes: 754082.3.1943_56.peg

61. Chloramphenicol 3-Glucuronide beta-glucuronidase
   Chloramphenicol 3-Glucuronide + H2O => Chloramphenicol + D-glucuronate  (cytosol)
   Genes: 754082.3.1943_56.peg

62. Carboxycelecoxib Glucuronide beta-glucuronidase
   Carboxycelecoxib Glucuronide + H2O => Carboxycelecoxib + D-glucuronate + H+  (cytosol)
   Genes: 754082.3.1943_56.peg

63. Celecoxib Glucuronide beta-glucuronidase
   Celecoxib Glucuronide + H2O => Celecoxib + D-glucuronate  (cytosol)
   Genes: 754082.3.1943_56.peg

64. Clopidogrel Acyl-Beta-D-Glucuronide beta-glucuronidase
   Clopidogrel Acyl-Beta-D-Glucuronide + H2O => Clopidogrel Carboxylic Acid + D-glucuronate  (cytosol)
   Genes: 754082.3.1943_56.peg

65. cerivastatin-M1-glucuronide beta-glucuronidase
   cerivastatin-M1-glucuronide + H2O => cerivastatin-M1 + D-glucuronate  (cytosol)
   Genes: 754082.3.1943_56.peg

66. cerivastatin-M23-glucuronide beta-glucuronidase
   cerivastatin-M23-glucuronide + H2O => cerivastatin-M23 + D-glucuronate  (cytosol)
   Genes: 754082.3.1943_56.peg

67. Clonazepam Microbiota nitroreduction, periplasmatic
   Clonazepam [periplasm] + 3 H+ [cytosol] + 3 NADPH [cytosol] <=> 7-Aminoclonazepam [periplasm] + 2 H2O [cytosol] + 3 NADP+ [cytosol]

68. Deaminated Amiodarone Glucuronide (M14) beta-glucuronidase
   Deaminated Amiodarone Glucuronide (M14) + H2O => Deaminated Amiodarone (M5) + D-glucuronate  (cytosol)
   Genes: 754082.3.1943_56.peg

69. Diclofenac Acyl Glucuronide beta-glucuronidase
   Diclofenac Acyl Glucuronide + H2O => Diclofenac + D-glucuronate + H+  (cytosol)
   Genes: 754082.3.1943_56.peg

70. Di-N-Desethylamiodarone Glucuronide Conjugate (DDEA_Glc) beta-glucuronidase
   Di-N-Desethylamiodarone Glucuronide Conjugate (DDEA_Glc) + H2O => Di-N-Desethylamiodarone (DDEA) + D-glucuronate  (cytosol)
   Genes: 754082.3.1943_56.peg

71. Desmethylastemozole Glucuronide beta-glucuronidase
   Desmethylastemozole Glucuronide + H2O => Desmethylastemizole + D-glucuronate  (cytosol)
   Genes: 754082.3.1943_56.peg

72. Digoxin 16-Glucuronide beta-glucuronidase
   Digoxin 16-Glucuronide + H2O => Digoxin + D-glucuronate + H+  (cytosol)
   Genes: 754082.3.1943_56.peg

73. Deleobuvir Glucuronide beta-glucuronidase
   Deleobuvir Glucuronide + H2O => Deleobuvir + D-glucuronate + 2 H+  (cytosol)
   Genes: 754082.3.1943_56.peg

74. Donepezil Metabolite M11 beta-glucuronidase
   Donepezil Metabolite M11 + H2O => 6-O-Desmethyldonepezil + D-glucuronate  (cytosol)
   Genes: 754082.3.1943_56.peg

75. Donepezil Metabolite M12 beta-glucuronidase
   Donepezil Metabolite M12 + H2O => 5-O-Desmethyl Donepezil + D-glucuronate  (cytosol)
   Genes: 754082.3.1943_56.peg

76. Donepezil Metabolite M13 beta-glucuronidase
   Donepezil Metabolite M13 + H2O => Donepezil Metabolite M9 + D-glucuronate  (cytosol)
   Genes: 754082.3.1943_56.peg

77. Donepezil Metabolite M14 beta-glucuronidase
   Donepezil Metabolite M14 + H2O => Donepezil Metabolite M9 + D-glucuronate  (cytosol)
   Genes: 754082.3.1943_56.peg

78. Etravarine Dihydroxylated Glucuronide beta-glucuronidase
   Etravarine Dihydroxylated Glucuronide + H2O => Etravarine Dihydroxylated (M4, M5, M6) + D-glucuronate + H+  (cytosol)
   Genes: 754082.3.1943_56.peg

79. Dihydroxyvoriconazole Glucuronide beta-glucuronidase
   Dihydroxyvoriconazole Glucuronide + H2O => Dihydroxyvoriconazole + D-glucuronate + H+  (cytosol)
   Genes: 754082.3.1943_56.peg

80. Dextrorphan O-Glucuronide beta-glucuronidase
   Dextrorphan O-Glucuronide + H2O => Dextrorphan + D-glucuronate + H+  (cytosol)
   Genes: 754082.3.1943_56.peg

81. Efavirenz Glucuronide beta-glucuronidase
   Efavirenz Glucuronide + H2O => Efavirenz + D-glucuronate + H+  (cytosol)
   Genes: 754082.3.1943_56.peg

82. Eltrombopag Glucuronide (M2) beta-glucuronidase
   Eltrombopag Glucuronide (M2) + H2O => Eltrombopag + D-glucuronate + H+  (cytosol)
   Genes: 754082.3.1943_56.peg

83. Eltrombopag M4 (Glucuronide Conjugate) beta-glucuronidase
   Eltrombopag M4 (Glucuronide Conjugate) + H2O => D-glucuronate + H+ + Sb_Y (Intermediate Of M4)  (cytosol)
   Genes: 754082.3.1943_56.peg

84. Estradiol-17-glucuronide beta-glucuronidase
   17beta-estradiol 3-glucosiduronic acid + H2O => Estradiol c + D-glucuronate + H+  (cytosol)
   Genes: 754082.3.1943_56.peg

85. Estriol-16-glucuronide beta-glucuronidase
   16-Glucuronide-estriol + H2O => Estriol c + D-glucuronate + H+  (cytosol)
   Genes: 754082.3.1943_56.peg

86. Estrone-3-glucuronide beta-glucuronidase
   estrone 3-glucosiduronic acid + H2O => Estrone cytosol + D-glucuronate + H+  (cytosol)
   Genes: 754082.3.1943_56.peg

87. Ezetimibe Glucuronide beta-glucuronidase
   Ezetimibe Glucuronide + H2O => Ezetimibe + D-glucuronate  (cytosol)
   Genes: 754082.3.1943_56.peg

88. Cytosine Deaminase (5-Fluorocytosine)
   5-Fluorocytosine + H2O + H+ => 5-Fluorouracil + Ammonium  (cytosol)
   Genes: 754082.3.423.peg

89. Cytosine Deaminase (5-Fluorocytosine), periplasmatic
   5-Fluorocytosine + H2O + H+ => 5-Fluorouracil + Ammonium  (periplasm)

90. fluvstatin-glucuronide beta-glucuronidase
   fluvstatin-glucuronide + H2O => fluvastatin + D-glucuronate  (cytosol)
   Genes: 754082.3.1943_56.peg

91. des-isopropyl-dihydro-fluvastatin-tetranor-glucuronide beta-glucuronidase
   des-isopropyl-dihydro-fluvastatin-tetranor-glucuronide + H2O => des-isopropyl-dihydro-fluvastatin-tetranor + D-glucuronate  (cytosol)
   Genes: 754082.3.1943_56.peg

92. Galantamine Glucuronide beta-glucuronidase
   Galantamine Glucuronide + H2O => D-glucuronate + Galantamine  (cytosol)
   Genes: 754082.3.1943_56.peg

93. Gemfibrozil 1-O-Beta-Glucuronide beta-glucuronidase
   Gemfibrozil 1-O-Beta-Glucuronide + H2O => D-glucuronate + Gemfibrozil + H+  (cytosol)
   Genes: 754082.3.1943_56.peg

94. M3 Glucuronide beta-glucuronidase
   M3 Glucuronide + H2O => D-glucuronate + Gemfibrozil M3 (Benzoic Acid Metabolite) + H+  (cytosol)
   Genes: 754082.3.1943_56.peg

95. M2 Glucuronide beta-glucuronidase
   M2 Glucuronide + H2O => D-glucuronate + Gemfibrozil M2 (Benzyl Alcohol Metabolite) + H+  (cytosol)
   Genes: 754082.3.1943_56.peg

96. M1 Glucuronide beta-glucuronidase
   M1 Glucuronide + H2O => D-glucuronate + Gemfibrozil M1 (4-Ring Hydroxylated Metabolite) + H+  (cytosol)
   Genes: 754082.3.1943_56.peg

97. glucuronide-thiomethyl-acetaminophen conjugate beta-glucuronidase
   glucuronide-thiomethyl-acetaminophen conjugate + H2O => D-glucuronate + thiomethyl-conjugate-acetaminophen  (cytosol)
   Genes: 754082.3.1943_56.peg

98. H+/K+ Gastric/Non-Gastric P-ATPase And ABC ATPase, periplasmatic, EC 3.6.3.10, 3.6.3.12
   ATP [cytosol] + H2O [cytosol] + potassium [periplasm] => ADP [cytosol] + H+ [periplasm] + potassium [cytosol] + phosphate [cytosol]

99. Hesperetin 3 7-Diglucuronide beta-glucuronidase
   H2O + Hesperetin 3,7-Diglucuronide => D-glucuronate + Hesperetin 7-O-Glucuronide (Aglycone Of Hesperidin)  (cytosol)
   Genes: 754082.3.1943_56.peg

100. Hesperetin 7-O-Glucuronide (Aglycone Of Hesperidin) beta-glucuronidase
   H2O + Hesperetin 7-O-Glucuronide (Aglycone Of Hesperidin) => D-glucuronate + Hesperetin  (cytosol)
   Genes: 754082.3.1943_56.peg

101. Hesperetin 3 7-Diglucuronide beta-glucuronidase
   H2O + Hesperetin 3,7-Diglucuronide => D-glucuronate + Hesperetin 3-O-Glucuronide (Aglycone Of Hesperidin)  (cytosol)
   Genes: 754082.3.1943_56.peg

102. Hesperetin 3-O-Glucuronide (Aglycone Of Hesperidin) beta-glucuronidase
   H2O + Hesperetin 3-O-Glucuronide (Aglycone Of Hesperidin) => D-glucuronate + Hesperetin  (cytosol)
   Genes: 754082.3.1943_56.peg

103. Hesperetin 3-O-Glucuronide 7-Sulfate beta-glucuronidase
   H2O + Hesperetin 3-O-Glucuronide 7-Sulfate => D-glucuronate + H+ + Hesperetin 7-O-Sulfate  (cytosol)
   Genes: 754082.3.1943_56.peg

104. Hesperetin 7-O-Glucuronide 3-Sulfate beta-glucuronidase
   H2O + Hesperetin 7-O-Glucuronide 3-Sulfate => D-glucuronate + H+ + Hesperetin 3-O-Sulfate  (cytosol)
   Genes: 754082.3.1943_56.peg

105. ibuprofen acyl glucuronide beta-glucuronidase
   H2O + ibuprofen acyl glucuronide => D-glucuronate + H+ + ibuprofen-S  (cytosol)
   Genes: 754082.3.1943_56.peg

106. Indomethacin Glucuronide beta-glucuronidase
   H2O + Indomethacin Glucuronide => D-glucuronate + H+ + Indomethacin  (cytosol)
   Genes: 754082.3.1943_56.peg

107. Indanyl Glucuronide M1 beta-glucuronidase
   H2O + Indanyl Glucuronide M1 => D-glucuronate + H+ + Indinavir  (cytosol)
   Genes: 754082.3.1943_56.peg

108. 5-aminosalicylic acid acetylation
   Acetyl-CoA + Isoniazid <=> N-Acetylisoniazid + CoA  (cytosol)
   Genes: 754082.3.1523_48.peg

109. Isosorbide 5-Mononitrate 2-Beta-D-Glucuronide beta-glucuronidase
   H2O + Isosorbide 5-Mononitrate 2-Beta-D-Glucuronide => D-glucuronate + Isosorbide 5-Mononitrate  (cytosol)
   Genes: 754082.3.1943_56.peg

110. Ketoprofen Glucuronide beta-glucuronidase
   H2O + Ketoprofen Glucuronide => D-glucuronate + H+ + Ketoprofen (2-(3-Benzoylphenyl)Propionic Acid)  (cytosol)
   Genes: 754082.3.1943_56.peg

111. Losartan-N1-glucuronide beta-glucuronidase
   H2O + Losartan-N1-glucuronide => D-glucuronate + H+ + Losartan  (cytosol)
   Genes: 754082.3.1943_56.peg

112. Losartan-M4 (glucuronide derivative) beta-glucuronidase
   H2O + Losartan-M4 (glucuronide derivative) => D-glucuronate + H+ + Losartan-E3174/ losartan-M6  (cytosol)
   Genes: 754082.3.1943_56.peg

113. Losartan-N2-glucuronide / Losartan-M7 beta-glucuronidase
   H2O + Losartan-N2-glucuronide / Losartan-M7 => D-glucuronate + H+ + Losartan  (cytosol)
   Genes: 754082.3.1943_56.peg

114. Midazolam-glucuronide beta-glucuronidase
   H2O + Midazolam-Glucuronide => D-glucuronate + H+ + Midazolam  (cytosol)
   Genes: 754082.3.1943_56.peg

115. Midazolam Glucuronide beta-glucuronidase
   H2O + Midazolam Glucuronide => D-glucuronate + Midazolam  (cytosol)
   Genes: 754082.3.1943_56.peg

116. Misonidazole Glucuronide beta-glucuronidase
   H2O + Misonidazole Glucuronide => D-glucuronate + Misonidazole  (cytosol)
   Genes: 754082.3.1943_56.peg

117. Morphine 3-Glucuronide beta-glucuronidase
   H2O + Morphine 3-Glucuronide => D-glucuronate + H+ + Morphine  (cytosol)
   Genes: 754082.3.1943_56.peg

118. Morphine 6-Glucuronide beta-glucuronidase
   H2O + Morphine 6-Glucuronide => D-glucuronate + H+ + Morphine  (cytosol)
   Genes: 754082.3.1943_56.peg

119. Metronidazole Beta-D-Glucuronide beta-glucuronidase
   H2O + Metronidazole Beta-D-Glucuronide => D-glucuronate + Metronidazole  (cytosol)
   Genes: 754082.3.1943_56.peg

120. Nisoldipine (M5) Glucuronide beta-glucuronidase
   H2O + Nisoldipine (M5) Glucuronide => D-glucuronate + H+ + Nisoldipine (M5)  (cytosol)
   Genes: 754082.3.1943_56.peg

121. Norverapamil Glucuronide beta-glucuronidase
   H2O + H+ + Norverapamil Glucuronide => D-glucuronate + Norverapamil  (cytosol)
   Genes: 754082.3.1943_56.peg

122. beta-glucuronidase reaction product export Norverapamil, periplasmatic
   Norverapamil [cytosol] => Norverapamil [periplasm]

123. Nitrazepam Microbiota nitroreduction, periplasmatic
   3 H+ [periplasm] + 3 NADPH [cytosol] + Nitrazepam, Benzalin, Neozepam [periplasm] <=> 7-Amino Nitrozepam [periplasm] + 2 H2O [periplasm] + 3 NADP+ [cytosol]

124. N-Hydroxylated Phenacetin Glucuronide beta-glucuronidase
   N-Hydroxylated Phenacetin Glucuronide + H2O => N-Hydroxylated Phenacetin + D-glucuronate  (cytosol)
   Genes: 754082.3.1943_56.peg

125. O-Desmethylepigalantamine Glucuronide beta-glucuronidase
   H2O + O-Desmethylepigalantamine Glucuronide => D-glucuronate + O-Desmethylepigalantamine  (cytosol)
   Genes: 754082.3.1943_56.peg

126. O-Desmethylgalantamine Glucuronide beta-glucuronidase
   H2O + O-Desmethylgalantamine Glucuronide => D-glucuronate + O-Desmethylgalantamine  (cytosol)
   Genes: 754082.3.1943_56.peg

127. Etravarine Monohydroxylated Glucuronide (M7) beta-glucuronidase
   H2O + Etravarine Monohydroxylated Glucuronide (M7) => D-glucuronate + H+ + Etravarine Monohydroxylated (M1, M2, M3)  (cytosol)
   Genes: 754082.3.1943_56.peg

128. Phenobarbital O-Glucuronide beta-glucuronidase
   H2O + Phenobarbital O-Glucuronide => D-glucuronate + P-Hydroxyphenobarbital  (cytosol)
   Genes: 754082.3.1943_56.peg

129. 3-(3-Hydroxyphenyl)Propionate Glucuronide beta-glucuronidase
   H2O + 3-(3-Hydroxyphenyl)Propionate Glucuronide => D-glucuronate + p-hydroxyphenylpropionic acid  (cytosol)
   Genes: 754082.3.1943_56.peg

130. Phenacetin Glucuronide beta-glucuronidase
   H2O + Phenacetin Glucuronide => N-Hydroxylated Phenacetin + D-glucuronate  (cytosol)
   Genes: 754082.3.1943_56.peg

131. Probenecid Acyl Beta-D-Glucuronide beta-glucuronidase
   H2O + Probenecid Acyl Beta-D-Glucuronide => D-glucuronate + H+ + Probenecid  (cytosol)
   Genes: 754082.3.1943_56.peg

132. Prontosil Glucuronide beta-glucuronidase
   H2O + Prontosil Glucuronide => D-glucuronate + Prontosil  (cytosol)
   Genes: 754082.3.1943_56.peg

133. Propranolol Glucuronide beta-glucuronidase
   H2O + Propranolol Glucuronide => D-glucuronate + Propranolol  (cytosol)
   Genes: 754082.3.1943_56.peg

134. Paroxetine Mii Glucuronide beta-glucuronidase
   H2O + Paroxetine Mii Glucuronide => D-glucuronate + H+ + Paroxetine Mii  (cytosol)
   Genes: 754082.3.1943_56.peg

135. Paroxetine Mi Glucuronide beta-glucuronidase
   H2O + Paroxetine Mi Glucuronide => D-glucuronate + H+ + Paroxetine Mi  (cytosol)
   Genes: 754082.3.1943_56.peg

136. pitavastatin-glucuronide beta-glucuronidase
   2 H2O + pitavastatin-glucuronide => 2 D-glucuronate + 2 H+ + pitavastatin  (cytosol)
   Genes: 754082.3.1943_56.peg

137. pravastatin glucuronide beta-glucuronidase
   H2O + pravastatin glucuronide => D-glucuronate + pravastatin  (cytosol)
   Genes: 754082.3.1943_56.peg

138. Lactam N-Glucuronide Of R406 beta-glucuronidase
   H2O + Lactam N-Glucuronide Of R406 => D-glucuronate + H+ + R406  (cytosol)
   Genes: 754082.3.1943_56.peg

139. Glucuronide R529 beta-glucuronidase
   H2O + Glucuronide R529 => D-glucuronate + H+ + R529  (cytosol)
   Genes: 754082.3.1943_56.peg

140. Regorafenib-glucuronide beta-glucuronidase
   H2O + regorafenib-N-ß-glucuronide => D-glucuronate + H+ + Regorafenib  (cytosol)
   Genes: 754082.3.1943_56.peg

141. Repaglinide Acyl-Beta-D-Glucuronide beta-glucuronidase
   H2O + Repaglinide Acyl-Beta-D-Glucuronide => D-glucuronate + H+ + Repaglinide  (cytosol)
   Genes: 754082.3.1943_56.peg

142. SKF 104557 Carbamyl Glucuronide beta-glucuronidase
   H2O + SKF 104557 Carbamyl Glucuronide => CO2 + D-glucuronate + H+ + SKF 104557 (N-Despropyl Ropinirole)  (cytosol)
   Genes: 754082.3.1943_56.peg

143. SKF 96990 Glucuronide beta-glucuronidase
   H2O + SKF 96990 Glucuronide => D-glucuronate + SKF 96990  (cytosol)
   Genes: 754082.3.1943_56.peg

144. SKF 89124 Glucuronide beta-glucuronidase
   H2O + SKF 89124 Glucuronide => D-glucuronate + Hydroxy Ropinirole  (cytosol)
   Genes: 754082.3.1943_56.peg

145. rosuvastatin-glucuronide beta-glucuronidase
   2 H2O + rosuvastatin-glucuronide => 2 D-glucuronate + 2 H+ + rosuvastatin  (cytosol)
   Genes: 754082.3.1943_56.peg

146. R-6-Hydroxywarfarin Glucuronate beta-glucuronidase
   R-6-Hydroxywarfarin Glucuronate + H2O => R-6-Hydroxywarfarin + D-glucuronate + 2 H+  (cytosol)
   Genes: 754082.3.1943_56.peg

147. R-7-Hydroxy Warfarin Glucuronate beta-glucuronidase
   R-7-Hydroxy Warfarin Glucuronate + H2O => R-7-Hydroxywarfarin + D-glucuronate + 2 H+  (cytosol)
   Genes: 754082.3.1943_56.peg

148. R-8-Hydroxywarfarin Glucuronate beta-glucuronidase
   R-8-Hydroxywarfarin Glucuronate + H2O => R-8-Hydroxywarfarin + D-glucuronate + 2 H+  (cytosol)
   Genes: 754082.3.1943_56.peg

149. SCH 488128 beta-glucuronidase
   H2O + SCH 488128 => Ezetimibe + D-glucuronate  (cytosol)
   Genes: 754082.3.1943_56.peg

150. SCH 57871 Glucuronide beta-glucuronidase
   H2O + SCH 57871 Glucuronide => D-glucuronate + SCH 57871  (cytosol)
   Genes: 754082.3.1943_56.peg

151. Selenate reductase (2-demethylmenaquinone), periplasmatic
   2-Demethylmenaquinol 8 [cytosol] + selenate [periplasm] => 2-Demethylmenaquinone 8 [cytosol] + H2O [periplasm] + selenite [periplasm]

152. Selenate reductase (Menaquinol), periplasmatic
   Menaquinol 8 [cytosol] + selenate [periplasm] => H2O [periplasm] + Menaquinone 8 [cytosol] + selenite [periplasm]

153. Nw 1689 Acyl Glucuronide beta-glucuronidase
   H2O + Nw 1689 Acyl Glucuronide => D-glucuronate + H+ + Nw 1689 (N-Dealkylated Safinamide)  (cytosol)
   Genes: 754082.3.1943_56.peg

154. Sulfathiazole Glucuronide beta-glucuronidase
   H2O + Sulfathiazole Glucuronide => D-glucuronate + Sulfathiazole  (cytosol)
   Genes: 754082.3.1943_56.peg

155. simvastatin-acyl-glucuronide beta-glucuronidase
   H2O + simvastatin-acyl-glucuronide => D-glucuronate + H+ + simvastatin dihydroxy acid form  (cytosol)
   Genes: 754082.3.1943_56.peg

156. 2-Sulfamoylacetylphenol Glucuronide beta-glucuronidase
   H2O + 2-Sulfamoylacetylphenol Glucuronide => D-glucuronate + H+ + 2-Sulfamoylacetylphenol  (cytosol)
   Genes: 754082.3.1943_56.peg

157. SN38 glucuronide beta-glucuronidase
   H2O + SN38 glucuronide => D-glucuronate + H+ + SN-38  (cytosol)
   Genes: 754082.3.1943_56.peg

158. Sulfinpyrazone Glucuronide beta-glucuronidase
   H2O + Sulfinpyrazone Glucuronide => D-glucuronate + Sulfinpyrazone  (cytosol)
   Genes: 754082.3.1943_56.peg

159. Sulfinpyrazone Sulfone Glucuronide beta-glucuronidase
   H2O + Sulfinpyrazone Sulfone Glucuronide => D-glucuronate + Sulfinpyrazone Sulfone  (cytosol)
   Genes: 754082.3.1943_56.peg

160. Sitagliptin M3 (Ether Glucuronide Conjugate Of A Hydroxylated Derivative) beta-glucuronidase
   H2O + Sitagliptin M3 (Ether Glucuronide Conjugate Of A Hydroxylated Derivative) => D-glucuronate + Sitagliptin  (cytosol)
   Genes: 754082.3.1943_56.peg

161. Sitagliptin M4 (N-Carbomyl Glucuronide Conjugate) beta-glucuronidase
   H2O + H+ + Sitagliptin M4 (N-Carbomyl Glucuronide Conjugate) => CO2 + D-glucuronate + Sitagliptin  (cytosol)
   Genes: 754082.3.1943_56.peg

162. S-4-Hydroxywarfarin Glucuronate beta-glucuronidase
   S-4-Hydroxywarfarin Glucuronate + H2O => S-4-Hydroxywarfarin + D-glucuronate + 2 H+  (cytosol)
   Genes: 754082.3.1943_56.peg

163. S-6-Hydroxywarfarin Glucuronate beta-glucuronidase
   S-6-Hydroxywarfarin Glucuronate + H2O => S-6-Hydroxywarfarin + D-glucuronate + 2 H+  (cytosol)
   Genes: 754082.3.1943_56.peg

164. N-(2-Methyl-3-Chlorophenyl)-Anthranilic Acid beta-glucuronidase
   H2O + N-(2-Methyl-3-Chlorophenyl)-Anthranilic Acid => D-glucuronate + H+ + Tolfenamic Acid  (cytosol)
   Genes: 754082.3.1943_56.peg

165. Troglitazone Glucuronide beta-glucuronidase
   H2O + Troglitazone Glucuronide => D-glucuronate + Troglitazone  (cytosol)
   Genes: 754082.3.1943_56.peg

166. NAD(P) transhydrogenase, periplasmatic, EC 1.6.1.1
   2 H+ [periplasm] + NADH [cytosol] + NADP+ [cytosol] => 2 H+ [cytosol] + NAD+ [cytosol] + NADPH [cytosol]

167. N-(2-Hydroxymethyl-3-Chlorophenyl)-Anthranilic Acid beta-glucuronidase
   H2O + N-(2-Hydroxymethyl-3-Chlorophenyl)-Anthranilic Acid => D-glucuronate + H+ + Tolfenamic Acid 2  (cytosol)
   Genes: 754082.3.1943_56.peg

168. N-(2-Hydroxymethyl-3-Chloro-4-Hydroxyphenyl)-Anthranilic Acid beta-glucuronidase
   H2O + N-(2-Hydroxymethyl-3-Chloro-4-Hydroxyphenyl)-Anthranilic Acid => D-glucuronate + H+ + Tolfenamic Acid 2A  (cytosol)
   Genes: 754082.3.1943_56.peg

169. N-(2-Formyl-3-Chlorophenyl) Anthranilic Acid beta-glucuronidase
   H2O + N-(2-Formyl-3-Chlorophenyl) Anthranilic Acid => D-glucuronate + H+ + Tolfenamic Acid 3  (cytosol)
   Genes: 754082.3.1943_56.peg

170. Tolfenamic Acid M4A beta-glucuronidase
   H2O + Tolfenamic Acid M4A => D-glucuronate + H+ + Tolfenamic Acid 1A  (cytosol)
   Genes: 754082.3.1943_56.peg

171. N-(2-Methyl-3- Chloro-4-Hydroxyphenyl)-Anthranilic Acid beta-glucuronidase
   H2O + N-(2-Methyl-3- Chloro-4-Hydroxyphenyl)-Anthranilic Acid => D-glucuronate + H+ + Tolfenamic Acid 1A  (cytosol)
   Genes: 754082.3.1943_56.peg

172. Tolfenamic Acid M5A beta-glucuronidase
   H2O + Tolfenamic Acid M5A => D-glucuronate + Tolfenamic Acid 1B  (cytosol)
   Genes: 754082.3.1943_56.peg

173. Tolfenamic Acid M5B beta-glucuronidase
   H2O + Tolfenamic Acid M5B => D-glucuronate + N-(2-Methyl-3-Chloro-5-Hydroxyphenyl)-Anthranilic Acid  (cytosol)
   Genes: 754082.3.1943_56.peg

174. N-(2-Methyl-3-Chloro-5-Hydroxyphenyl)-Anthranilic Acid beta-glucuronidase
   H2O + N-(2-Methyl-3-Chloro-5-Hydroxyphenyl)-Anthranilic Acid => D-glucuronate + H+ + Tolfenamic Acid 1B  (cytosol)
   Genes: 754082.3.1943_56.peg

175. N-(2-Carboxy-3-Chlorophenyl)-Anthranilic Acid beta-glucuronidase
   H2O + N-(2-Carboxy-3-Chlorophenyl)-Anthranilic Acid => D-glucuronate + H+ + Tolfenamic Acid 4  (cytosol)
   Genes: 754082.3.1943_56.peg

176. N-(2-Methyl-3-Chloro-4-Metoxyphenyl)-Anthranilic Acid beta-glucuronidase
   H2O + N-(2-Methyl-3-Chloro-4-Metoxyphenyl)-Anthranilic Acid => D-glucuronate + H+ + Tolfenamic Acid 1X  (cytosol)
   Genes: 754082.3.1943_56.peg

177. Telmisartan Glucuronide beta-glucuronidase
   H2O + Telmisartan Glucuronide => D-glucuronate + H+ + Telmisartan  (cytosol)
   Genes: 754082.3.1943_56.peg

178. Tolcapone N-Acetyl Amino Glucuronide beta-glucuronidase
   H2O + Tolcapone N-Acetyl Amino Glucuronide => D-glucuronate + Tolcapone N-Acetyl Amino Metabolite  (cytosol)
   Genes: 754082.3.1943_56.peg

179. Tolcapone Amine Glucuronide beta-glucuronidase
   H2O + Tolcapone Amine Glucuronide => D-glucuronate + Tolcapone Amine Derivative  (cytosol)
   Genes: 754082.3.1943_56.peg

180. Tolcapone 3-Beta-D-Glucuronide beta-glucuronidase
   H2O + Tolcapone 3-Beta-D-Glucuronide => D-glucuronate + Tolcapone  (cytosol)
   Genes: 754082.3.1943_56.peg

181. Tempol 1-O-Glucuronide And 4-O-Glucoside beta-glucuronidase
   H2O + Tempol 1-O-Glucuronide And 4-O-Glucoside => D-glucuronate + H+ + Tempol 4-O-Glucoside  (cytosol)
   Genes: 754082.3.1943_56.peg

182. Tempol 4-O-Glucuronide beta-glucuronidase
   H2O + Tempol 4-O-Glucuronide => D-glucuronate + H+ + Tempol Hydroxylamine  (cytosol)
   Genes: 754082.3.1943_56.peg

183. thiomethyl-sulphoxide-acetaminophen-glucuronide beta-glucuronidase
   H2O + thiomethyl-sulphoxide-acetaminophen-glucuronide => D-glucuronate + thiomethyl-sulphoxide-conjugate-acetaminophen  (cytosol)
   Genes: 754082.3.1943_56.peg

184. Eltrombopag M3 (Glucuronide Conjugate) beta-glucuronidase
   2 S-Adenosyl-L-homocysteine + Eltrombopag M3 (Glucuronide Conjugate) + 4 H+ + 2 NADH => 2 S-Adenosyl-L-methionine + D-glucuronate + 2 NAD+ + Sb-611855 (Intermediate Of M3)  (cytosol)
   Genes: 754082.3.1943_56.peg

185. glucuronide-conjugate of 3-methoxy-acetaminophen beta-glucuronidase
   S-Adenosyl-L-methionine + glucuronide-conjugate of 3-methoxy-acetaminophen + H2O => 3-methoxy-acetaminophen + S-Adenosyl-L-homocysteine + D-glucuronate + H+  (cytosol)
   Genes: 754082.3.1943_56.peg

Genes: 754082.3.1943_56.peg, 754082.3.2500_36.peg, 754082.3.1523_48.peg, 754082.3.423.peg

Subsystem: Drug metabolism